One subsystem of Lactobacillus mucosae LM1 (Tjmoutinho/Lactobacillus), a genome-scale metabolic model of Limosilactobacillus mucosae LM1: 12 reactions and 9 genes.
The model file names no subsystems; reactions are grouped by the subsystem or pathway that their identifiers have in BiGG, VMH, KEGG or MetaCyc, so a group may be only a fragment of its pathway.

1. 2-amino-4-hydroxy-6-(D-erythro-1,2,3-trihydroxypropyl)-7,8-dihydropteridine glycolaldehyde-lyase, EC 4.1.2.25
   Dihydroneopterin ⇌ Glycolaldehyde + 6-hydroxymethyl dihydropterin  (cytosol)
   Genes: 1130798_._5_._peg_._1213

2. ATP:2-amino-4-hydroxy-6-hydroxymethyl-7,8-dihydropteridine 6'-pyrophosphotransferase, EC 2.7.6.3
   ATP + 6-hydroxymethyl dihydropterin ⇌ AMP + H+ + 2-Amino-4-hydroxy-6-hydroxymethyl-7-8-dihydropteridinediphosphate  (cytosol)
   Genes: 1130798_._5_._peg_._1214

3. 2-amino-4-hydroxy-6-hydroxymethyl-7,8-dihydropteridine-diphosphate:4-aminobenzoate 2-amino-4-hydroxydihydropteridine-6-methenyltransferase, EC 2.5.1.15
   ABEE + 2-Amino-4-hydroxy-6-hydroxymethyl-7-8-dihydropteridinediphosphate → PPi + H+ + Dihydropteroate  (cytosol)
   Genes: 1130798_._5_._peg_._1218 or 1130798_._5_._peg_._613

4. 2-amino-4-hydroxy-6-hydroxymethyl-7,8-dihydropteridine:4-aminobenzoate 2-amino-4-hydroxydihydropteridine-6-methenyltransferase, EC 2.5.1.15
   ABEE + 6-hydroxymethyl dihydropterin ⇌ H2O + Dihydropteroate  (cytosol)
   Genes: 1130798_._5_._peg_._1218 or 1130798_._5_._peg_._613

5. 7,8-dihydropteroate:L-glutamate ligase (ADP-forming), EC 6.3.2.12, 6.3.2.17
   ATP + L-Glutamate + Dihydropteroate → ADP + Phosphate + H+ + Dihydrofolate  (cytosol)
   Genes: (1130798_._5_._peg_._1216 or 1130798_._5_._peg_._1674) and (1130798_._5_._peg_._1216 or 1130798_._5_._peg_._1674)

6. 5,6,7,8-tetrahydrobiopterin:NAD+ oxidoreductase, EC 1.5.1.34, 1.6.99.7
   NADH + H+ + Dihydrobiopterin ⇌ NAD + Tetrahydrobiopterin  (cytosol)
   Genes: 1130798_._5_._peg_._2048

7. 5,6,7,8-tetrahydrobiopterin:NADP+ oxidoreductase, EC 1.5.1.34
   NADPH + H+ + Dihydrobiopterin ⇌ NADP + Tetrahydrobiopterin  (cytosol)
   Genes: 1130798_._5_._peg_._2048

8. GTP 8,9-hydrolase, EC 3.5.4.16
   H2O + GTP → Formamidopyrimidine nucleoside triphosphate  (cytosol)
   Genes: 1130798_._5_._peg_._1215 or 1130798_._5_._peg_._110

9. formamidopyrimidine nucleoside triphosphate amidohydrolase, EC 3.5.4.16
   H2O + Formamidopyrimidine nucleoside triphosphate ⇌ Formate + H+ + 2,5-Diaminopyrimidine nucleoside triphosphate  (cytosol)
   Genes: 1130798_._5_._peg_._1215 or 1130798_._5_._peg_._110

10. 2,5-Diaminopyrimidine nucleoside triphosphate mutase, EC 3.5.4.16
   2,5-Diaminopyrimidine nucleoside triphosphate ⇌ 2,5-Diamino-6-(5'-triphosphoryl-3',4'-trihydroxy-2'-oxopentyl)- amino-4-oxopyrimidine  (cytosol)
   Genes: 1130798_._5_._peg_._1215 or 1130798_._5_._peg_._110

11. 2-Amino-4-hydroxy-6-(erythro-1,2,3-trihydroxypropyl) dihydropteridine triphosphate hydrolase, EC 3.5.4.16
   2,5-Diamino-6-(5'-triphosphoryl-3',4'-trihydroxy-2'-oxopentyl)- amino-4-oxopyrimidine → H2O + 7,8-Dihydroneopterin 3'-triphosphate  (cytosol)
   Genes: 1130798_._5_._peg_._1215 or 1130798_._5_._peg_._110

12. Tetrahydrofolate:L-glutamate gamma-ligase (ADP-forming), EC 6.3.2.17
   ATP + L-Glutamate + Tetrahydrofolate → ADP + Phosphate + H+ + THF-L-glutamate  (cytosol)
   Genes: (1130798_._5_._peg_._1216 or 1130798_._5_._peg_._1674) and (1130798_._5_._peg_._1216 or 1130798_._5_._peg_._1674)

Genes: 1130798_._5_._peg_._1218, 1130798_._5_._peg_._613, 1130798_._5_._peg_._1213, 1130798_._5_._peg_._1215, 1130798_._5_._peg_._110, 1130798_._5_._peg_._1214, 1130798_._5_._peg_._2048, 1130798_._5_._peg_._1216, 1130798_._5_._peg_._1674

Subsystem: Folate biosynthesis